Biotin metabolism in Klebsiella pneumoniae subsp pneumoniae WGLW5
Subsystem of AGORA2 Klebsiella pneumoniae subsp pneumoniae WGLW5, a genome-scale metabolic model of Klebsiella pneumoniae subsp pneumoniae WGLW5, version 2.01. It holds 9 reactions and 18 genes.
Reactions are grouped by the subsystem they have in other AGORA2 strains.

1. 8-amino-7-oxononanoate synthase (AOXSr), EC 2.3.1.47
   L-alanine + H+ + Pimeloyl-CoA <=> 8-Amino-7-oxononanoate + CO2 + CoA  (cytoplasm)
   Genes: WP_004183475.1 or HMPREF1308_RS22180

2. adenosylmethionine-8-amino-7-oxononanoate transaminase (AMAOTr), EC 2.6.1.62
   8-Amino-7-oxononanoate + S-Adenosyl-L-methionine <=> S-Adenosyl-4-methylthio-2-oxobutanoate + 7,8-Diaminononanoate  (cytoplasm)
   Genes: HMPREF1308_RS22190

3. dethiobiotin synthase (DBTS), EC 6.3.3.3
   ATP + CO2 + 7,8-Diaminononanoate => ADP + Dethiobiotin + 3 H+ + phosphate  (cytoplasm)
   Genes: HMPREF1308_RS22170 or HMPREF1308_RS18680

4. Biotin synthase (BTS4), EC 2.8.1.6
   S-Adenosyl-L-methionine + Dethiobiotin + Sulfur => Biotin + 5-Deoxyadenosine + H+ + L-methionine  (cytoplasm)
   Genes: WP_002895580.1 or HMPREF1308_RS22185

5. Biotin-amide amidohydrolase (BAAH)
   Biotin amide + H2O <=> Biotin + Ammonium  (cytoplasm)
   Genes: WP_004177969.1 or HMPREF1308_RS00620

6. Biotin sulfoxide reductase (BSORx), EC 1.-.-.-
   d-biotin d-sulfoxide + H+ + NADH => Biotin + H2O + NAD+  (cytoplasm)
   Genes: WP_004186077.1 or WP_004183388.1 or HMPREF1308_RS22945 or HMPREF1308_RS06690

7. Biotin sulfoxide reductase (BSORy), EC 1.-.-.-
   d-biotin d-sulfoxide + H+ + NADPH => Biotin + H2O + NADP+  (cytoplasm)
   Genes: HMPREF1308_RS22945 or HMPREF1308_RS06690 or WP_004183388.1 or WP_004186077.1

8. biotin-carboxyl-carrier-protein:carbon-dioxide ligase (ADP-forming) (BTNCLi)
   Holocarboxylase (biotin covalent bound to Lys residue of apoC) + ATP + Bicarbonate => ADP + Carboxybiotin-carboxyl-carrier protein + H+ + phosphate  (cytoplasm)
   Genes: ((HMPREF1308_RS07870 or HMPREF1308_RS01660) and HMPREF1308_RS05070 and unknown gene and (HMPREF1308_RS07875 or HMPREF1308_RS01660)) or WP_004143002.1

9. Biotinidase (Biotin) (BTND1), EC 3.5.1.12
   Biocytin + H2O => Biotin + L-lysine  (cytoplasm)
   Genes: WP_004177969.1 or HMPREF1308_RS00620